Escherichia coli str. K-12 substr. MG1655 (csbl/Jenior_RIPTiDe_2020): Transport, Outer Membrane
Organism: Escherichia coli str. K-12 substr. MG1655
9 reactions and 7 genes.

1. Adenosine transport via diffusion (extracellular to periplasm)
   Adenosine [extracellular space] -> Adenosine [periplasm]
   Genes: tsx

2. Adenosylcobalimin transport via ton system (extermal)
   Adenosylcobalamin [extracellular space] + H+ [periplasm] -> Adenosylcobalamin [periplasm] + H+ [cytosol]
   Genes: btuB and exbB and tonB and exbD

3. Deoxyadenosine transport via diffusion (extracellular to periplasm)
   Deoxyadenosine [extracellular space] -> Deoxyadenosine [periplasm]
   Genes: tsx

4. Deoxyuridine transport via diffusion (extracellular to periplasm)
   Deoxyuridine [extracellular space] -> Deoxyuridine [periplasm]
   Genes: tsx

5. Fe-enterobactin transport via ton system (extracellular)
   Fe-enterobactin [extracellular space] + H+ [periplasm] -> Fe-enterobactin [periplasm] + H+ [cytosol]
   Genes: fepA and exbB and tonB and exbD

6. Hexadecanoate transport via facilitated irreversible diffusion (extracellular to periplasm)
   Hexadecanoate (n-C16:0) [extracellular space] -> Hexadecanoate (n-C16:0) [periplasm]
   Genes: fadL

7. Hexadecenoate transport via facilitated irreversible diffusion (extracellular to periplasm)
   Hexadecenoate (n-C16:1) [extracellular space] -> Hexadecenoate (n-C16:1) [periplasm]
   Genes: fadL

8. Octadecenoate (n-C18:1) transport via facilitated irreversible diffusion (extracellular to periplasm)
   Octadecenoate (n-C18:1) [extracellular space] -> Octadecenoate (n-C18:1) [periplasm]
   Genes: fadL

9. Uridine transport via diffusion (extracellular to periplasm)
   Uridine [extracellular space] -> Uridine [periplasm]
   Genes: tsx